Tyrosine metabolism in Gardnerella vaginalis 409-05
Subsystem of 553190.4 (emmamglass/PATHGENN), a genome-scale metabolic model of Gardnerella vaginalis 409-05. It holds 5 reactions and 4 genes.
The model file names no subsystems; reactions are grouped by the subsystem or pathway that their identifiers have in BiGG, VMH, KEGG or MetaCyc, so a group may be only a fragment of its pathway.
Gene identifiers with a prefix, such as gva:HMPREF0424_0254, appear to be sequence matches in KEGG and can belong to other species.

reaction | equation | compartment | EC | gene rule | PMID
3,4-Dihydroxyphenylglycolaldehyde Reductase | 3,4-Dihydroxymandelaldehyde + NADH + H+ <-> 3,4-Dihydroxyphenylethyleneglycol + NAD | cytosol | 1.1.1.1 | gva:HMPREF0424_0254 | -
3,4-Dihydroxy-L-Phenylalanine:Oxygen 4,5-Oxidoreductase (Recyclizing) | O2 + L-Dopa -> 4-(L-Alanin-3-yl)-2-hydroxy-cis,cis-muconate 6-semialdehyde + H+ | cytosol | 1.13.11.-, 1.13.11.29 | mtv:RVBD_0781 | -
5-Oxopent-3-ene-1,2,5-tricarboxylate carboxy-lyase | 5-Carboxy-2-oxohept-3-enedioate + H+ -> 2-Hydroxyhepta-2,4-dienedioate + CO2 | cytosol | 4.1.1.68 | aad:TC41_0457 | -
rxn02885 | 2-Oxohept-3-enedioate <-> 2-Hydroxyhepta-2,4-dienedioate | cytosol | 5.3.2.M1, 5.3.3.- | aad:TC41_0457 | -
3-(4-Hydroxyphenyl)pyruvate keto-enol-isomerase | p-hydroxyphenylpyruvate -> 4-Hydroxy-enol-phenylpyruvate | cytosol | 5.3.2.1 | pmf:P9303_17651 | -

Genes: gva:HMPREF0424_0254, mtv:RVBD_0781, aad:TC41_0457, pmf:P9303_17651